Phenylalanine, tyrosine and tryptophan biosynthesis - Alteromonas mediterranea UM4b
KEGG pathway amad00400
Organism: Alteromonas mediterranea UM4b (Prokaryotes > Bacteria > other Gammaproteobacteria > Alteromonas)
Derived from the reference map by orthology, which does not show that the pathway is active here.
Class: Metabolism > Amino acid metabolism

Shikimate pathway, phosphoenolpyruvate + erythrose-4P => chorismate (module M00022, complete in this genome)
Step 1: Phosphoenolpyruvate + D-Erythrose 4-phosphate => 2-Dehydro-3-deoxy-D-arabino-heptonate 7-phosphate. Phosphoenolpyruvate + D-Erythrose 4-phosphate + H2O <=> 2-Dehydro-3-deoxy-D-arabino-heptonate 7-phosphate + Orthophosphate (R01826, EC 2.5.1.54). Catalysed by 3-deoxy-7-phosphoheptulonate synthase: I636_06890, I636_07285.
Step 2: 2-Dehydro-3-deoxy-D-arabino-heptonate 7-phosphate => 3-Dehydroquinate. 2-Dehydro-3-deoxy-D-arabino-heptonate 7-phosphate <=> 3-Dehydroquinate + Orthophosphate (R03083, EC 4.2.3.4). Catalysed by 3-dehydroquinate synthase: aroB (I636_02315).
Step 3: 3-Dehydroquinate <=> 3-Dehydroshikimate. 3-Dehydroquinate <=> 3-Dehydroshikimate + H2O (R03084, EC 4.2.1.10). Catalysed by 3-dehydroquinate dehydratase II: I636_18510.
Step 4: 3-Dehydroshikimate <=> Shikimate. Shikimate + NADP+ <=> 3-Dehydroshikimate + NADPH + H+ (R02413, EC 1.1.1.25). Catalysed by shikimate dehydrogenase: aroE (I636_00145).
Step 5: Shikimate => Shikimate 3-phosphate. ATP + Shikimate <=> ADP + Shikimate 3-phosphate (R02412, EC 2.7.1.71). Catalysed by shikimate kinase: aroK (I636_02320).
Step 6: Shikimate 3-phosphate <=> 5-O-(1-Carboxyvinyl)-3-phosphoshikimate. Phosphoenolpyruvate + Shikimate 3-phosphate <=> Orthophosphate + 5-O-(1-Carboxyvinyl)-3-phosphoshikimate (R03460, EC 2.5.1.19). Catalysed by 3-phosphoshikimate 1-carboxyvinyltransferase: I636_10700.
Step 7: 5-O-(1-Carboxyvinyl)-3-phosphoshikimate => Chorismate. 5-O-(1-Carboxyvinyl)-3-phosphoshikimate <=> Chorismate + Orthophosphate (R01714, EC 4.2.3.5). Catalysed by chorismate synthase: I636_06430.

Tryptophan biosynthesis, chorismate => tryptophan (module M00023, complete in this genome)
Step 1: Chorismate => Anthranilate. Chorismate + Ammonia <=> Anthranilate + Pyruvate + H2O (R00985, EC 4.1.3.27). Catalysed by anthranilate synthase component I: I636_07435; anthranilate synthase component II: I636_07430. Alternatively: Chorismate + L-Glutamine <=> Anthranilate + Pyruvate + L-Glutamate (R00986, EC 4.1.3.27). Catalysed by anthranilate synthase component I: I636_07435; anthranilate synthase component II: I636_07430.
Step 2: Anthranilate <=> N-(5-Phospho-D-ribosyl)anthranilate. N-(5-Phospho-D-ribosyl)anthranilate + Diphosphate <=> Anthranilate + 5-Phospho-alpha-D-ribose 1-diphosphate (R01073, EC 2.4.2.18). Catalysed by anthranilate phosphoribosyltransferase: I636_07425.
Step 3: N-(5-Phospho-D-ribosyl)anthranilate <=> 1-(2-Carboxyphenylamino)-1-deoxy-D-ribulose 5-phosphate (R03509, EC 5.3.1.24). Catalysed by indole-3-glycerol phosphate synthase / phosphoribosylanthranilate isomerase: I636_07420.
Step 4: 1-(2-Carboxyphenylamino)-1-deoxy-D-ribulose 5-phosphate <=> Indoleglycerol phosphate. 1-(2-Carboxyphenylamino)-1-deoxy-D-ribulose 5-phosphate <=> Indoleglycerol phosphate + CO2 + H2O (R03508, EC 4.1.1.48). Catalysed by indole-3-glycerol phosphate synthase / phosphoribosylanthranilate isomerase: I636_07420.
Step 5: Indoleglycerol phosphate <=> L-Tryptophan. L-Serine + Indoleglycerol phosphate <=> L-Tryptophan + D-Glyceraldehyde 3-phosphate + H2O (R02722, EC 4.2.1.20). Catalysed by tryptophan synthase alpha chain: I636_07410; tryptophan synthase beta chain: I636_07415.

Phenylalanine biosynthesis, chorismate => phenylpyruvate => phenylalanine (module M00024, partly present)
Step 1: Chorismate <=> Prephenate (R01715, EC 5.4.99.5). Catalysed by chorismate mutase / prephenate dehydratase: I636_06900; chorismate mutase / prephenate dehydrogenase: tyrA (I636_06895).
Step 2: Prephenate => Phenylpyruvate. Prephenate <=> Phenylpyruvate + H2O + CO2 (R01373, EC 4.2.1.51). Catalysed by chorismate mutase / prephenate dehydratase: I636_06900.
Step 3: Phenylpyruvate <=> L-Phenylalanine. L-Phenylalanine + 2-Oxoglutarate <=> Phenylpyruvate + L-Glutamate (R00694, EC 2.6.1.1, 2.6.1.9). Catalysed by aspartate aminotransferase: I636_11060; histidinol-phosphate aminotransferase: I636_11445, I636_12680.

Tyrosine biosynthesis, chorismate => HPP => tyrosine (module M00025, partly present)
Step 1: Chorismate <=> Prephenate. Reaction R01715 (I636_06900, tyrA), as in step 1 of module M00024.
Step 2: Prephenate <=> 3-(4-Hydroxyphenyl)pyruvate. Prephenate + NAD+ <=> 3-(4-Hydroxyphenyl)pyruvate + CO2 + NADH + H+ (R01728, EC 1.3.1.12). Catalysed by chorismate mutase / prephenate dehydrogenase: tyrA.
Step 3: 3-(4-Hydroxyphenyl)pyruvate <=> L-Tyrosine. L-Tyrosine + 2-Oxoglutarate <=> 3-(4-Hydroxyphenyl)pyruvate + L-Glutamate (R00734, EC 2.6.1.1, 2.6.1.9). Catalysed by aspartate aminotransferase: I636_11060; histidinol-phosphate aminotransferase: I636_11445, I636_12680.

Further reactions
- L-Arogenate => L-Phenylalanine. L-Arogenate <=> L-Phenylalanine + H2O + CO2 (R00691, EC 4.2.1.51). Catalysed by chorismate mutase / prephenate dehydratase: I636_06900.
- Indoleglycerol phosphate <=> Indole. Indoleglycerol phosphate <=> Indole + D-Glyceraldehyde 3-phosphate (R02340, EC 4.2.1.20). Catalysed by tryptophan synthase alpha chain: I636_07410; tryptophan synthase beta chain: I636_07415.
- Indole => L-Tryptophan. L-Serine + Indole <=> L-Tryptophan + H2O (R00674, EC 4.2.1.20). Catalysed by tryptophan synthase alpha chain: I636_07410; tryptophan synthase beta chain: I636_07415.
- L-Phenylalanine => L-Tyrosine. Tetrahydrobiopterin + L-Phenylalanine + Oxygen <=> Dihydrobiopterin + L-Tyrosine + H2O (R01795, EC 1.14.16.1). Catalysed by phenylalanine-4-hydroxylase: phhA (I636_05560).

Modules complete in this genome
- Shikimate pathway, phosphoenolpyruvate + erythrose-4P => chorismate (M00022)
- Tryptophan biosynthesis, chorismate => tryptophan (M00023)
